2775506928_genes (wtscott31/megasphaera-mjr8396c-gem): glycine betaine biosynthesis II (Gram-positive bacteria)
Organism: an organism or community that the file does not name
3 reactions and 3 genes.

reaction | equation | compartment | EC | gene rule | PMID
rxn10770_c0: choline dehydrogenase | NAD + Choline -> H+ + NADH + Betaine aldehyde | cytosol | 1.1.1.1 | 2776383206 | -
rxn01867_c0: p-cumic alcohol:NAD+ oxidoreductase | H2O + NAD + Betaine aldehyde -> 2 H+ + NADH + BET | cytosol | 1.2.1.8 | 2776383028 or 2776383276 | -
rxn01868_c0: p-Cumic alcohol:NADP+ oxidoreductase | H2O + NADP + Betaine aldehyde <-> 2 H+ + NADPH + BET | cytosol | 1.2.1.8 | 2776383028 or 2776383276 | -